AGORA2 Escherichia coli DEC5E: Beta-alanine metabolism
Organism: Escherichia coli DEC5E
8 reactions and 17 genes.

1. Aminobutyraldehyde Dehydrogenase (ABUTD), EC 1.2.1.-, 1.2.1.19, 1.2.1.3
   4-Aminobutanal + H2O + NAD+ → 4-Aminobutanoate + 2 H+ + NADH  (cytosol)
   Genes: (WP_000048659.1 or WP_001075659.1 or WP_001359414.1 or WP_000115918.1) or BC00_RS18550 or (BC00_RS07505 or WP_000799956.1) or BC00_RS18670

2. 4-Aminobutyraldehyde:nad[c]+ oxidoreductase (ABUTR), EC 1.2.1.3
   4-Aminobutanal + H2O + NADP+ ⇌ 4-Aminobutanoate + 2 H+ + NADPH  (cytosol)
   Genes: WP_001359414.1 or WP_001075659.1 or WP_000048659.1 or WP_000115918.1

3. Aspartate 1-Decarboxylase (ASP1DC), EC 4.1.1.11, 4.1.1.15
   L-aspartate + H+ → beta-alanine + CO2  (cytosol)
   Genes: 868159.3.5486.peg

4. beta-Alanyl-N(pai)-methyl-L-histidine hydrolase (BAMHH)
   Anserine + H2O ⇌ 3-Methylhistidine + beta-alanine  (cytosol)
   Genes: WP_000444583.1

5. N-(D-1-carboxyethyl)-beta-alanine:NAD+ oxidoreductase(beta-alanine-forming) (CEBALAOR)
   beta-Alanopine + H2O + NAD+ ⇌ beta-alanine + H+ + NADH + Pyruvate  (cytosol)
   Genes: BC00_RS01520 or WP_000624375.1

6. N-Acetyl-beta-alanine amidohydrolase (NABALAAH)
   H2O + N-Acetyl-beta-alanine ⇌ Acetate + beta-alanine  (cytosol)
   Genes: WP_001301829.1 or BC00_RS23065 or WP_000271153.1

7. beta-Alanyl-CoA cmmonia-lyase (BACOAAL)
   beta-Alanyl-CoA ⇌ H+ + Ammonium + acryloyl-CoA(4-)  (cytosol)
   Genes: BC00_RS04335 or WP_001230094.1

8. Beta-Aminopropion Aldehyde:NAD+ Oxidoreductase (BAMPPALDOX)
   beta-Aminopropion aldehyde + H2O + NAD+ → beta-alanine + 2 H+ + NADH  (cytosol)
   Genes: (WP_001075659.1 or WP_000048659.1 or WP_001359414.1 or WP_000115918.1) or BC00_RS18670

Genes: WP_000048659.1, WP_001075659.1, WP_001359414.1, WP_000115918.1, BC00_RS18550, BC00_RS07505, WP_000799956.1, BC00_RS18670, 868159.3.5486.peg, BC00_RS04335, WP_001230094.1, WP_000444583.1, BC00_RS01520, WP_000624375.1, WP_001301829.1, BC00_RS23065, WP_000271153.1